Peptidoglycan biosynthesis in an organism or community that the file does not name
Subsystem of AlgaGEM (anvasquezre/cobrapy_pipeline), a genome-scale metabolic model of an organism or community that the file does not name. It holds 6 reactions and 2 genes.

1. glycosyl transferase family 28 protein, EC 2.4.1.227
   Undecaprenyl-diphospho-N-acetylmuramoyl-L-alanyl-D-glutamyl-L-lysyl-D-alanyl-D-alanine + UDP-N-acetyl-D-glucosamine -> Undecaprenyl-diphospho-N-acetylmuramoyl-(N-acetylglucosamine)-L-alanyl-D-glutamyl-L-lysyl-D-alanyl-D-alanine + UDP  (cytosol)
   Genes: CHLREDRAFT_192581

2. glutamine synthetase, putative, EC 6.3.1.2
   ATP_c + Undecaprenyl-diphospho-N-acetylmuramoyl-(N-acetylglucosamine)-L-alanyl-D-glutamyl-L-lysyl-D-alanyl-D-alanine + NH3_c -> ADP_c + Orthophosphate_c + Undecaprenyl-diphospho-N-acetylmuramoyl-(N-acetylglucosamine)-L-alanyl-D-glutaminyl-L-lysyl-D-alanyl-D-alanine  (cytosol)
   Genes: CHLREDRAFT_133971

3. glycosyl transferase family 28 protein, EC 2.4.1.227
   Undecaprenyl-diphospho-N-acetylmuramoyl-L-alanyl-D-glutamyl-meso-2,6-diaminopimeloyl-D-alanyl-D-alanine + UDP-N-acetyl-D-glucosamine -> Undecaprenyl-diphospho-N-acetylmuramoyl-(N-acetylglucosamine)-L-alanyl-D-glutamyl-meso-2,6-diaminopimeloyl-D-alanyl-D-alanine + UDP  (cytosol)
   Genes: CHLREDRAFT_192581

4. glutamine synthetase, putative, EC 6.3.1.2
   ATP_c + Undecaprenyl-diphospho-N-acetylmuramoyl-(N-acetylglucosamine)-L-alanyl-D-glutamyl-meso-2,6-diaminopimeloyl-D-alanyl-D-alanine + NH3_c -> ADP_c + Orthophosphate_c + Undecaprenyl-diphospho-N-acetylmuramoyl-(N-acetylglucosamine)-L-alanyl-D-glutaminyl-meso-2,6-diaminopimeloyl-D-alanyl-D-alanine  (cytosol)
   Genes: CHLREDRAFT_133971

5. glycosyl transferase family 28 protein, EC 2.4.1.227
   MurAc(oyl-L-Ala-D-gamma-Glu-L-Lys-D-Ala-D-Ala)-diphospho-undecaprenol + UDP-N-acetyl-D-glucosamine <-> Undecaprenyl-diphospho-N-acetylmuramoyl-(N-acetylglucosamine)-L-alanyl-gamma-D-glutamyl-L-lysyl-D-alanyl-D-alanine + UDP  (cytosol)
   Genes: CHLREDRAFT_192581

6. glutamine synthetase, putative, EC 6.3.1.2
   ATP_c + Undecaprenyl-diphospho-N-acetylmuramoyl-(N-acetylglucosamine)-L-alanyl-gamma-D-glutamyl-L-lysyl-D-alanyl-D-alanine + NH3_c -> ADP_c + Orthophosphate_c + Undecaprenyl-diphospho-N-acetylmuramoyl-(N-acetylglucosamine)-L-alanyl-D-isoglutaminyl-L-lysyl-D-alanyl-D-alanine  (cytosol)
   Genes: CHLREDRAFT_133971